One subsystem of AP014655.1 (sDiegoMart/coralme), a genome-scale metabolic model of an organism or community that the file does not name: 3 reactions and 4 genes.
The model file names no subsystems; reactions are grouped by the subsystem or pathway that their identifiers have in BiGG, VMH, KEGG or MetaCyc, so a group may be only a fragment of its pathway.

reaction | equation | compartment | EC | gene rule | PMID
ISC 2Fe 2S Synthesis | 2 Fe2+ + IscU scaffold protein + 2 IscS with bound sulfur + 2 Ferredoxin oxided form 2Fe 2S => 4 H+ + IscU with bound [2Fe-2S] cluster + 2 IscS sulfur acceptor protein + 2 Ferredoxin oxided form 2Fe 2S | cytosol | 2.8.1.7 | G_PA14_14800 [MT1_1565] and G_PA14_14750 [MT1_1562] and G_PA14_14730 [MT1_1560] and G_PA14_14740 [MT1_1561] | -
ISC 2Fe 2S Synthesis II | 2 Fe2+ + IscU with bound [2Fe-2S] cluster + 2 IscS with bound sulfur + 2 Ferredoxin oxided form 2Fe 2S => 4 H+ + 2 IscS sulfur acceptor protein + IscU with two bound [2Fe-2S] clusters + 2 Ferredoxin oxided form 2Fe 2S | cytosol | 2.8.1.7 | G_PA14_14800 [MT1_1565] and G_PA14_14750 [MT1_1562] and G_PA14_14730 [MT1_1560] and G_PA14_14740 [MT1_1561] | -
ISC 4Fe 4S Reduction | 4 H+ + IscU with two bound [2Fe-2S] clusters + 2 Ferredoxin oxided form 2Fe 2S => IscU with bound [4Fe-4S] cluster + 2 Ferredoxin oxided form 2Fe 2S | cytosol | - | G_PA14_14800 [MT1_1565] and G_PA14_14740 [MT1_1561] | -

Subsystem: Cofactor and Prosthetic Group Biosynthesis, FeS clusters metabolism